Organism: Homo sapiens
Category: Metabolic

Summary
A triglyceride (TG, triacylglycerol, TAG, or triacylglyceride) is an ester derived from glycerol and three fatty acids. Triglycerides are the main constituents of body fat in humans and other animals, as well as vegetable fat. They are also present in the blood to enable the bidirectional transference of adipose fat and blood glucose from the liver, and are a major component of human skin oils. (Wikipedia) De novo biosynthesis of triglycerides is also known as the phosphatidic acid pathway, and it is mainly associated with the liver and adipose tissue. All membrane-localized enzymes are coloured dark green in the image. First, dihydroxyacetone phosphate (or glycerone phosphate) from glycolysis is used by the cytosolic enzyme glycerol-3-phosphate dehydrogenase [NAD(+)] to synthesize sn-glycerol 3-phosphate. Second, the mitochondrial outer membrane enzyme glycerol-3-phosphate acyltransferase esterifies an acyl-group to the sn-1 position of sn-glycerol 3-phosphate to form 1-acyl-sn-glycerol 3-phosphate (lysophosphatidic acid or LPA). The next three steps are localized to the endoplasmic reticulum membrane. The enzyme 1-acyl-sn-glycerol-3-phosphate acyltransferase converts LPA into phosphatidic acid (1,2-diacyl-sn-glycerol 3-phosphate) by esterifying an acyl-group to the sn-2 position of the glycerol backbone. Next, magnesium-dependent phosphatidate phosphatase catalyzes the conversion of phosphatidic acid into diacylglycerol. Last, the enzyme diacylglycerol O-acyltransferase synthesizes triacylglycerol from diacylglycerol and a fatty acyl-CoA.

Proteins
Glycerol-3-phosphate acyltransferase 1, mitochondrial (GPAM, Q9HCL2); Glycerol-3-phosphate dehydrogenase [NAD(+)], cytoplasmic (GPD1, P21695); 1-acyl-sn-glycerol-3-phosphate acyltransferase alpha (AGPAT1, Q99943); Diacylglycerol O-acyltransferase 1 (DGAT1, O75907); Phosphatidate phosphatase LPIN1 (LPIN1, Q14693)

Metabolites
Coenzyme A; DG(22:0/i-15:0/0:0); Dihydroxyacetone phosphate; Docosanoyl-CoA; Glycerol 3-phosphate; Hydrogen Ion; Isopentadecanoyl-CoA; LPA(22:0/0:0); NAD; NADH; PA(22:0/i-15:0); Phosphate; TG(22:0/i-15:0/13:0); Tridecanoyl-CoA; Water

Steps
1. NADH + Dihydroxyacetone phosphate + Hydrogen Ion => NAD + Glycerol 3-phosphate; catalyst: Glycerol-3-phosphate dehydrogenase [NAD(+)], cytoplasmic (GPD1)
2. Docosanoyl-CoA + Glycerol 3-phosphate => Coenzyme A + LPA(22:0/0:0); catalyst: Glycerol-3-phosphate acyltransferase 1, mitochondrial (GPAM)
3. Isopentadecanoyl-CoA + LPA(22:0/0:0) => Coenzyme A + PA(22:0/i-15:0); catalyst: 1-acyl-sn-glycerol-3-phosphate acyltransferase alpha (AGPAT1)
4. PA(22:0/i-15:0) + Water => DG(22:0/i-15:0/0:0) + Phosphate; catalyst: Phosphatidate phosphatase LPIN1 (LPIN1)
5. DG(22:0/i-15:0/0:0) + Tridecanoyl-CoA => Coenzyme A + TG(22:0/i-15:0/13:0); catalyst: Diacylglycerol O-acyltransferase 1 (DGAT1)

Linked pathways
Glycolysis via Dihydroxyacetone phosphate

References
PMID 18238778, PMID 21873652, PMID 16214399, PMID 8944226, PMID 24549054, PMID 7772607, PMID 14702039, PMID 17974005

Pathway: De Novo Triacylglycerol Biosynthesis TG(22:0/i-15:0/13:0) (SMP0036568, PW037470)